# DNA replication - Staphylococcus aureus subsp. aureus ST228/18583 (MRSA)
KEGG pathway sauy03030
Organism: Staphylococcus aureus subsp. aureus ST228/18583 (MRSA) (Prokaryotes > Bacteria > Bacilli > Staphylococcus)
The steps and any description are KEGG's general ones. This genome's genes are matched to them by orthology.
Class: Genetic Information Processing > Replication and repair

Genes
- SAI8T7_1014340: DNA polymerase III, alpha chain PolC-type [K02342; EC 2.7.7.7]
- dnaE (SAI8T7_1012430): DNA polymerase III subunit alpha [K02337; EC 2.7.7.7]
- polC (SAI8T7_1009080): DNA polymerase III polC-type [K03763; EC 2.7.7.7]
- dnaX (SAI8T7_1003520): DNA polymerase III gamma and tau subunits [K02343; EC 2.7.7.7]
- SAI8T7_1003590: Putative Probable DNA polymerase III delta prime subunit [K02341; EC 2.7.7.7]
- SAI8T7_1011540: Putative uncharacterized protein [K02340; EC 2.7.7.7]
- dnaN (SAI8T7_1000020): DNA polymerase III subunit beta [K02338; EC 2.7.7.7]
- dnaC (SAI8T7_1000130): Replicative DNA helicase [K02314; EC 5.6.2.3]
- dnaG (SAI8T7_1011350): DNA primase [K02316; EC 2.7.7.101]
- ssb (SAI8T7_1002810): Single-stranded DNA-binding protein [K03111]
- rnhB (SAI8T7_1008880): Ribonuclease HII [K03470; EC 3.1.26.4]
- SAI8T7_1008120: Putative Ribonuclease HIII [K03471; EC 3.1.26.4]
- polA (SAI8T7_1012310): DNA polymerase [K02335; EC 2.7.7.7]
- ligA (SAI8T7_1014430): DNA ligase [K01972; EC 6.5.1.2]
